One subsystem of bin42.mdl (vicru93/Community-scale-metabolic-modelling-in-AD), a genome-scale metabolic model of an organism or community that the file does not name: 7 reactions and 19 genes.
The model file names no subsystems; reactions are grouped by the subsystem or pathway that their identifiers have in BiGG, VMH, KEGG or MetaCyc, so a group may be only a fragment of its pathway.

- 2 GSH + H+ + Arsenate <-> H2O + Oxidized glutathione + Arsenite in the cytosol. arsenate reductase, encoded by bin42_SPAdes_re-assembly_contigs.fa_assembly.RAST.CDS.300 and bin42_SPAdes_re-assembly_contigs.fa_assembly.RAST.CDS.300_mRNA.
- H2O [cytosol] + ATP [cytosol] + Ni2+ [extracellular space] -> ADP [cytosol] + Phosphate [cytosol] + H+ [cytosol] + Ni2+ [cytosol]. nickel transport via ABC system (EC 3.6.3.24), encoded by bin42_SPAdes_re-assembly_contigs.fa_assembly.RAST.CDS.1439 and bin42_SPAdes_re-assembly_contigs.fa_assembly.RAST.CDS.1440 and bin42_SPAdes_re-assembly_contigs.fa_assembly.RAST.CDS.1441 and bin42_SPAdes_re-assembly_contigs.fa_assembly.RAST.CDS.1442.
- H2O [cytosol] + ATP [cytosol] + Cu2+ [cytosol] -> ADP [cytosol] + Phosphate [cytosol] + Cu2+ [extracellular space] + H+ [cytosol]. Copper-transporting ATPase (EC 3.6.3.-, 3.6.3.4), encoded by bin42_SPAdes_re-assembly_contigs.fa_assembly.RAST.CDS.29 and bin42_SPAdes_re-assembly_contigs.fa_assembly.RAST.CDS.30 and bin42_SPAdes_re-assembly_contigs.fa_assembly.RAST.CDS.693.
- H+ [cytosol] + Na+ [extracellular space] <-> H+ [extracellular space] + Na+ [cytosol]. Proton sodium antiport, encoded by bin42_SPAdes_re-assembly_contigs.fa_assembly.RAST.CDS.1381 and bin42_SPAdes_re-assembly_contigs.fa_assembly.RAST.CDS.1381_mRNA.
- Fe2+ [cytosol] <-> Fe2+ [extracellular space]. iron (II) transport via diffusion (extracellular to periplasm), encoded by bin42_SPAdes_re-assembly_contigs.fa_assembly.RAST.CDS.1406 and bin42_SPAdes_re-assembly_contigs.fa_assembly.RAST.CDS.621_mRNA and bin42_SPAdes_re-assembly_contigs.fa_assembly.RAST.CDS.1406_mRNA and bin42_SPAdes_re-assembly_contigs.fa_assembly.RAST.CDS.1462 and bin42_SPAdes_re-assembly_contigs.fa_assembly.RAST.CDS.1297_mRNA and bin42_SPAdes_re-assembly_contigs.fa_assembly.RAST.CDS.1297 and bin42_SPAdes_re-assembly_contigs.fa_assembly.RAST.CDS.1462_mRNA and bin42_SPAdes_re-assembly_contigs.fa_assembly.RAST.CDS.621.
- H2O [cytosol] + ATP [cytosol] + Hg2+ [cytosol] -> ADP [cytosol] + Phosphate [cytosol] + H+ [cytosol] + Hg2+ [extracellular space]. Mercury (Hg+2) ABC transporter (periplasm), encoded by bin42_SPAdes_re-assembly_contigs.fa_assembly.RAST.CDS.29 and bin42_SPAdes_re-assembly_contigs.fa_assembly.RAST.CDS.30 and bin42_SPAdes_re-assembly_contigs.fa_assembly.RAST.CDS.693.
- Enterobactin + fe3 <-> Fe-enterochlin in the extracellular space. enterobactin Fe(III) binding (spontaneous), no gene assigned.

Subsystem: Inorganic Ion Transport and Metabolism